Lactobacillus plantarum FMNP01 (Tjmoutinho/Lactobacillus): Pentose and glucuronate interconversions
Organism: Lactiplantibacillus plantarum
12 reactions and 17 genes.
The model file names no subsystems; reactions are grouped by the subsystem or pathway that their identifiers have in BiGG, VMH, KEGG or MetaCyc, so a group may be only a fragment of its pathway.

1. Xylitol:NAD+ 2-oxidoreductase (D-xylulose-forming) (rxn01385_c), EC 1.1.1.9
   NAD + Xylitol <-> NADH + H+ + D-Lyxulose  (cytosol)
   Genes: 1590__SBML_DOTJSBML_DOT__peg_._1848

2. D-xylose aldose-ketose-isomerase (rxn01044_c), EC 5.3.1.5
   Xylose <-> D-Lyxulose  (cytosol)
   Genes: 1590__SBML_DOTJSBML_DOT__peg_._1237

3. ATP:D-ribulose 5-phosphotransferase (rxn01114_c), EC 2.7.1.16, 2.7.1.47
   ATP + D-Ribulose <-> ADP + H+ + D-Ribulose5-phosphate  (cytosol)
   Genes: 1590__SBML_DOTJSBML_DOT__peg_._373 or 1590__SBML_DOTJSBML_DOT__peg_._163

4. UTP:alpha-D-glucose-1-phosphate uridylyltransferase (rxn00213_c), EC 2.7.7.9
   UTP + Glucose-1-phosphate <-> PPi + UDP-glucose  (cytosol)
   Genes: 1590__SBML_DOTJSBML_DOT__peg_._2758

5. rxn05122 (rxn05122_c), EC 3.2.1.67
   H2O + Digalacturonate <-> 2 D-Galacturonate  (cytosol)
   Genes: 1590__SBML_DOTJSBML_DOT__peg_._303

6. ATP:L-xylulose 1-phosphotransferase (rxn01390_c), EC 2.7.1.5
   ATP + L-Lyxulose <-> ADP + H+ + L-Xylulose 1-phosphate  (cytosol)
   Genes: 1590__SBML_DOTJSBML_DOT__peg_._338

7. L-xylulose 1-phosphate glycolaldehyde-lyase (glycerone-phosphate-forming) (rxn01308_c), EC 4.1.2.19
   L-Xylulose 1-phosphate <-> Glycerone-phosphate + Glycolaldehyde  (cytosol)
   Genes: 1590__SBML_DOTJSBML_DOT__peg_._1114 or 1590__SBML_DOTJSBML_DOT__peg_._378

8. L-Arabitol:NADP+ 1-oxidoreductase (rxn01291_c), EC 1.1.1.21
   NADP + L-Lyxitol <-> NADPH + H+ + L-Arabinose  (cytosol)
   Genes: 1590__SBML_DOTJSBML_DOT__peg_._141 or 1590__SBML_DOTJSBML_DOT__peg_._498 or 1590__SBML_DOTJSBML_DOT__peg_._919

9. L-Arabinose aldose-ketose-isomerase (rxn01292_c), EC 5.3.1.4
   L-Arabinose <-> L-Ribulose  (cytosol)
   Genes: 1590__SBML_DOTJSBML_DOT__peg_._375 or 1590__SBML_DOTJSBML_DOT__peg_._1317

10. ATP:L-ribulose 5-phosphotransferase (rxn01763_c), EC 2.7.1.16
   ATP + L-Ribulose <-> ADP + H+ + L-ribulose-5-phosphate  (cytosol)
   Genes: 1590__SBML_DOTJSBML_DOT__peg_._373

11. L-ribulose-5-phosphate 4-epimerase (rxn04082_c), EC 5.1.3.4
   L-ribulose-5-phosphate <-> D-Xylulose5-phosphate  (cytosol)
   Genes: 1590__SBML_DOTJSBML_DOT__peg_._374

12. L-ribulose-5-phosphate 3-epimerase (rxn02321_c), EC 5.-.-.-, 5.1.3.1, 5.1.3.22
   L-ribulose-5-phosphate <-> L-Xylulose 5-phosphate  (cytosol)
   Genes: 1590__SBML_DOTJSBML_DOT__peg_._2690 or 1590__SBML_DOTJSBML_DOT__peg_._422